# Phenylalanine metabolism - Aeromonas hydrophila subsp. hydrophila ATCC 7966
KEGG pathway aha00360
Organism: Aeromonas hydrophila subsp. hydrophila ATCC 7966 (Prokaryotes > Bacteria > other Gammaproteobacteria > Aeromonas)
Genes are placed on KEGG's reference pathway by orthology. The organism may not use every step.
Class: Metabolism > Amino acid metabolism

## Reactions
  Phenylpyruvate <=> L-Phenylalanine. L-Phenylalanine + 2-Oxoglutarate <=> Phenylpyruvate + L-Glutamate (R00694, EC 2.6.1.1, 2.6.1.57, 2.6.1.9). Catalysed by aspartate aminotransferase: aspC (AHA_2783); histidinol-phosphate aminotransferase: hisC (AHA_2194); aromatic-amino-acid transaminase: AHA_0624.
  D-Phenylalanine => Phenylpyruvate. D-Phenylalanine + H2O + Quinone <=> Phenylpyruvate + Ammonia + Hydroquinone (R01374, EC 1.4.5.1). Catalysed by D-amino-acid dehydrogenase: AHA_1961.
  Phenylpyruvate => 2-Hydroxyphenylacetate. Phenylpyruvate + Oxygen <=> 2-Hydroxyphenylacetate + CO2 (R01372, EC 1.13.11.27). Catalysed by 4-hydroxyphenylpyruvate dioxygenase: hppD (AHA_2663).
  2-Phenylacetamide => Phenylacetic acid. 2-Phenylacetamide + H2O <=> Phenylacetic acid + Ammonia (R02540, EC 3.5.1.4). Catalysed by amidase: AHA_0739.
  L-Phenylalanine => N-Acetyl-L-phenylalanine. Acetyl-CoA + L-Phenylalanine <=> CoA + N-Acetyl-L-phenylalanine (R00693, EC 2.3.1.53). Catalysed by L-phenylalanine/L-methionine N-acetyltransferase: AHA_3993.
  L-Phenylalanine => L-Tyrosine. Tetrahydrobiopterin + L-Phenylalanine + Oxygen <=> Dihydrobiopterin + L-Tyrosine + H2O (R01795, EC 1.14.16.1). Catalysed by phenylalanine-4-hydroxylase: phhA (AHA_1883).
